Generated by homology with MetaCyc database (JunGeng/Microbiota-D3): Bifidobacterium shunt
Organism: Phocaeicola dorei DSM 17855
11 reactions and 14 genes.

- ATP + D-Glucose -> ADP + D-glucose-6-phosphate + H+ in the system. glucokinase;alpha-D-glucopyranose 6-kinase;ATP:D-glucose 6-phosphotransferase;hexokinase (EC 2.7.1.1, 2.7.1.2), encoded by GKD17_RS15690.
- D-glucose-6-phosphate <-> beta-D-fructofuranose 6-phosphate in the system. phosphohexose isomerase;phosphoglucose isomerase;glucose-6-phosphate isomerase;Glucose-6-phosphate isomerase;glucose 6-phosphate isomerase (EC 5.3.1.9), encoded by GKD17_RS15655.
- D-glyceraldehyde 3-phosphate + NAD+ + phosphate <-> 3-phospho-D-glyceroyl-phosphate + NADH + H+ in the system. glyceraldehyde-3-phosphate dehydrogenase;NAD-dependent glyceraldehyde-3-phosphate dehydrogenase;NAD+-dependent glyceraldehyde-3-phosphate dehydrogenase;glyceraldehyde 3-phosphate dehydrogenase (EC 1.2.1.12), encoded by gap.
- ATP + 3-phospho-D-glycerate <-> ADP + 3-phospho-D-glyceroyl-phosphate in the system. phosphoglycerate kinase;3-phosphoglycerate kinase (EC 2.7.2.3), encoded by GKD17_RS04330.
- acetate + ATP <-> acetyl phosphate + ADP in the system. acetate kinase (EC 2.7.2.1), encoded by GKD17_RS18765.
- 2-phospho-D-glycerate <-> 3-phospho-D-glycerate in the system. 2,3-bisphosphoglycerate-independent phosphoglycerate mutase;2,3-bisphosphoglycerate-dependent phosphoglycerate mutase;cofactor-independent phosphoglycerate mutase (EC 5.4.2.12), encoded by GKD17_RS03955 or gpmI.
- 2-phospho-D-glycerate <-> phosphoenolpyruvate + H2O in the system. enolase;phosphoglycerate enolase;phosphopyruvate hydratase (EC 4.2.1.11), encoded by eno or eno.
- ADP + phosphoenolpyruvate + H+ -> ATP + pyruvate in the system. pyruvate kinase (EC 2.7.1.40), encoded by pyk.
- Sedoheptulose7-phosphate + D-glyceraldehyde 3-phosphate <-> ribose-5-phosphate + D-xylulose 5-phosphate in the system. transketolase;sedoheptulose-7-phosphate:D-glyceraldehyde-3-phosphate glycoaldehyde transferase (EC 2.2.1.1), encoded by GKD17_RS18055 or GKD17_RS11155 or GKD17_RS04980.
- ribose-5-phosphate <-> D-ribulose 5-phosphate in the system. ribose-5-phosphate isomerase;ribose-5-phosphate isomerase A;ribose 5-phosphate isomerase (EC 5.3.1.6), encoded by rpiB.
- D-ribulose 5-phosphate <-> D-xylulose 5-phosphate in the system. ribulose-phosphate 3-epimerase;ribulose phosphate 3-epimerase;pentose-5-phosphate 3-epimerase (EC 5.1.3.1), encoded by rpe.